Transport of unknown mechanism in an organism or community that the file does not name
Subsystem of SRR9274978.asm1 (Gibbons-Lab/2021_microbiome_course_data), a genome-scale metabolic model of an organism or community that the file does not name. It holds 4 reactions and 1 gene.
The model file names no subsystems; reactions are grouped by the subsystem or pathway that their identifiers have in BiGG, VMH, KEGG or MetaCyc, so a group may be only a fragment of its pathway.

- 4-Aminobenzoate [cytosol] <-> 4-Aminobenzoate [extracellular space]. 4 Aminobenzoate mitochondrial transport via diffusion, no gene assigned. MetaNetX MNXR94995.
- Biotin [cytosol] <-> Biotin [extracellular space]. Release of biotin across the basolatral membrane, encoded by k141_104_270. Rhea 28458, 28459; MetaNetX MNXR96333.
- Isobutanol [cytosol] -> Isobutanol [extracellular space]. IBTOLt, no gene assigned.
- Succinate [extracellular space] <-> Succinate [cytosol]. Succinate transport via diffusion, no gene assigned. MetaNetX MNXR104619.